Nucleotide metabolism - Demequina sp. TMPB413
KEGG pathway dem01232
Organism: Demequina sp. TMPB413 (Prokaryotes > Bacteria > Actinomycetota > Demequina)
Genes are placed on KEGG's reference pathway by orthology. The organism may not use every step.
Class: Pathway map

Deoxyribonucleotide biosynthesis, ADP/GDP/CDP/UDP => dATP/dGTP/dCTP/dUTP (module M00053, complete in this genome):
(1) ADP => dADP. dADP + Thioredoxin disulfide + H2O <=> Thioredoxin + ADP (R02017, EC 1.17.4.1). Catalysed by ribonucleoside-diphosphate reductase alpha chain: LGT36_013455; ribonucleoside-diphosphate reductase beta chain: LGT36_013460.
(2) dADP <=> dATP. ATP + dADP <=> ADP + dATP (R01137, EC 2.7.4.6). Catalysed by nucleoside-diphosphate kinase: ndk (LGT36_007100).
(3) New starting compound: GDP => dGDP. dGDP + Thioredoxin disulfide + H2O <=> GDP + Thioredoxin (R02019, EC 1.17.4.1). Catalysed by ribonucleoside-diphosphate reductase alpha chain: LGT36_013455; ribonucleoside-diphosphate reductase beta chain: LGT36_013460.
(4) dGDP <=> dGTP. ATP + dGDP <=> ADP + dGTP (R01857, EC 2.7.4.6). Catalysed by nucleoside-diphosphate kinase: ndk.
(5) New starting compound: CDP => dCDP. dCDP + Thioredoxin disulfide + H2O <=> Thioredoxin + CDP (R02024, EC 1.17.4.1). Catalysed by ribonucleoside-diphosphate reductase alpha chain: LGT36_013455; ribonucleoside-diphosphate reductase beta chain: LGT36_013460.
(6) dCDP <=> dCTP. ATP + dCDP <=> ADP + dCTP (R02326, EC 2.7.4.6). Catalysed by nucleoside-diphosphate kinase: ndk.
(7) New starting compound: UDP <=> dUDP. dUDP + Thioredoxin disulfide + H2O <=> Thioredoxin + UDP (R02018, EC 1.17.4.1). Catalysed by ribonucleoside-diphosphate reductase alpha chain: LGT36_013455; ribonucleoside-diphosphate reductase beta chain: LGT36_013460.
(8) dUDP <=> dUTP. ATP + dUDP <=> ADP + dUTP (R02331, EC 2.7.4.6). Catalysed by nucleoside-diphosphate kinase: ndk.

Guanine ribonucleotide biosynthesis, IMP => GDP,GTP (module M00050, complete in this genome):
(1) IMP => Xanthosine 5'-phosphate. IMP + NAD+ + H2O <=> Xanthosine 5'-phosphate + NADH + H+ (R01130, EC 1.1.1.205). Catalysed by IMP dehydrogenase: guaB (LGT36_000530), LGT36_000550.
(2) Xanthosine 5'-phosphate => GMP. ATP + Xanthosine 5'-phosphate + Ammonia <=> AMP + Diphosphate + GMP (R01230, EC 6.3.5.2). Catalysed by GMP synthase (glutamine-hydrolysing): LGT36_000585, guaA (LGT36_000625). Alternatively: ATP + Xanthosine 5'-phosphate + L-Glutamine + H2O <=> AMP + Diphosphate + GMP + L-Glutamate (R01231, EC 6.3.5.2). Catalysed by GMP synthase (glutamine-hydrolysing): LGT36_000585, guaA.
(3) GMP <=> GDP. ATP + GMP <=> ADP + GDP (R00332, EC 2.7.4.8). Catalysed by guanylate kinase: gmk (LGT36_004845).
(4) GDP <=> GTP. ATP + GDP <=> ADP + GTP (R00330, EC 2.7.4.6). Catalysed by nucleoside-diphosphate kinase: ndk.

Pyrimidine ribonucleotide biosynthesis, UMP => UDP/UTP,CDP/CTP (module M00052, complete in this genome):
(1) UMP <=> UDP. ATP + UMP <=> ADP + UDP (R00158, EC 2.7.4.22). Catalysed by uridylate kinase: pyrH (LGT36_006895).
(2) UDP <=> UTP. ATP + UDP <=> ADP + UTP (R00156, EC 2.7.4.6). Catalysed by nucleoside-diphosphate kinase: ndk.
(3) UTP => CTP. ATP + UTP + Ammonia <=> ADP + Orthophosphate + CTP (R00571, EC 6.3.4.2). Catalysed by CTP synthase: LGT36_005770. Alternatively: ATP + UTP + L-Glutamine + H2O <=> ADP + Orthophosphate + CTP + L-Glutamate (R00573, EC 6.3.4.2). Catalysed by CTP synthase: LGT36_005770.
(4) CTP <=> CDP. ATP + CDP <=> ADP + CTP (R00570, EC 2.7.4.6). Catalysed by nucleoside-diphosphate kinase: ndk.

Adenine ribonucleotide biosynthesis, IMP => ADP,ATP (module M00049, complete in this genome):
(1) IMP => N6-(1,2-Dicarboxyethyl)-AMP. GTP + IMP + L-Aspartate <=> GDP + Orthophosphate + N6-(1,2-Dicarboxyethyl)-AMP (R01135, EC 6.3.4.4). Catalysed by adenylosuccinate synthase: LGT36_010510.
(2) N6-(1,2-Dicarboxyethyl)-AMP => AMP. N6-(1,2-Dicarboxyethyl)-AMP <=> Fumarate + AMP (R01083, EC 4.3.2.2). Catalysed by adenylosuccinate lyase: purB (LGT36_012200).
(3) AMP <=> ADP. ATP + AMP <=> 2 ADP (R00127, EC 2.7.4.3). Catalysed by adenylate kinase: LGT36_000375.
(4) ADP <=> ATP. ATP + NDP <=> ADP + Nucleoside triphosphate (R00331, EC 2.7.4.6). Catalysed by nucleoside-diphosphate kinase: ndk.

Pyrimidine deoxyribonucleotide biosynthesis, UDP => dTTP (module M00938, partly present):
(1) UDP <=> dUDP. Reaction R02018 (LGT36_013455, LGT36_013460), as in step 7 of module M00053.
(2) dUDP <=> dUTP. Reaction R02331 (ndk), as in step 8 of module M00053.
(3) dUTP => dUMP. dUTP + H2O <=> dUMP + Diphosphate (R02100, EC 3.6.1.23). Catalysed by dUTP diphosphatase: dut (LGT36_004425).
(4) dUMP => dTMP. dUMP + 5,10-Methylenetetrahydrofolate <=> Dihydrofolate + dTMP (R02101, EC 2.1.1.45). Catalysed by thymidylate synthase: LGT36_006700.
(5) dTMP => dTDP. Reaction R02094. No gene is listed for this step.
(6) dTDP <=> dTTP. ATP + dTDP <=> ADP + dTTP (R02093, EC 2.7.4.6). Catalysed by nucleoside-diphosphate kinase: ndk.

Adenine ribonucleotide degradation, AMP => Urate (module M00958, partly present):
(1) AMP => IMP. Reaction R00181. No gene is listed for this step.
(2) IMP => Inosine. IMP + H2O <=> Inosine + Orthophosphate (R01126, EC 3.1.3.5). Catalysed by 5'-nucleotidase: LGT36_011380; 5'/3'-nucleotidase: LGT36_009980.
(3) From the substrate of step 1: AMP => Adenosine. AMP + H2O <=> Adenosine + Orthophosphate (R00183, EC 3.1.3.5). Catalysed by 5'-nucleotidase: LGT36_011380; 5'/3'-nucleotidase: LGT36_009980.
(4) Adenosine => Inosine. Adenosine + H2O <=> Inosine + Ammonia (R01560, EC 3.5.4.4). Catalysed by adenosine deaminase: LGT36_008220; purine-nucleoside/S-methyl-5'-thioadenosine phosphorylase / adenosine deaminase: LGT36_006435.
(5) Inosine <=> Hypoxanthine. Inosine + Orthophosphate <=> Hypoxanthine + alpha-D-Ribose 1-phosphate (R01863, EC 2.4.2.1). Catalysed by purine-nucleoside phosphorylase: LGT36_008205; purine-nucleoside phosphorylase: deoD (LGT36_001830); purine-nucleoside/S-methyl-5'-thioadenosine phosphorylase / adenosine deaminase: LGT36_006435.
(6) Hypoxanthine => Xanthine. Reaction R01768 or R01769. No gene is listed for this step.
(7) Xanthine => Urate. Reaction R02103 or R02107. No gene is listed for this step.

Guanine ribonucleotide degradation, GMP => Urate (module M00959, partly present):
(1) GMP => Guanosine. GMP + H2O <=> Guanosine + Orthophosphate (R01227, EC 3.1.3.5). Catalysed by 5'-nucleotidase: LGT36_011380; 5'/3'-nucleotidase: LGT36_009980.
(2) Guanosine <=> Guanine. Guanosine + Orthophosphate <=> Guanine + alpha-D-Ribose 1-phosphate (R02147, EC 2.4.2.1). Catalysed by purine-nucleoside phosphorylase: LGT36_008205; purine-nucleoside phosphorylase: deoD; purine-nucleoside/S-methyl-5'-thioadenosine phosphorylase / adenosine deaminase: LGT36_006435.
(3) Guanine => Xanthine. Reaction R01676. No gene is listed for this step.
(4) Xanthine => Urate. Reaction R02103 or R02107. No gene is listed for this step.

Further reactions:
- Adenine <=> AMP. AMP + Diphosphate <=> Adenine + 5-Phospho-alpha-D-ribose 1-diphosphate (R00190, EC 2.4.2.7). Catalysed by adenine phosphoribosyltransferase: LGT36_007105.
- Hypoxanthine => IMP. IMP + Diphosphate <=> Hypoxanthine + 5-Phospho-alpha-D-ribose 1-diphosphate (R01132, EC 2.4.2.8). Catalysed by hypoxanthine phosphoribosyltransferase: hpt (LGT36_009495).
- dGTP => Deoxyguanosine. dGTP + H2O <=> Deoxyguanosine + Triphosphate (R01856, EC 3.1.5.1). Catalysed by dGTPase: LGT36_003485.
- dGMP => Deoxyguanosine. dGMP + H2O <=> Deoxyguanosine + Orthophosphate (R01968, EC 3.1.3.5). Catalysed by 5'-nucleotidase: LGT36_011380; 5'/3'-nucleotidase: LGT36_009980.
- Deoxyguanosine <=> Guanine. Deoxyguanosine + Orthophosphate <=> Guanine + 2-Deoxy-D-ribose 1-phosphate (R01969, EC 2.4.2.1). Catalysed by purine-nucleoside phosphorylase: LGT36_008205; purine-nucleoside phosphorylase: deoD.
- Guanine => GMP. GMP + Diphosphate <=> Guanine + 5-Phospho-alpha-D-ribose 1-diphosphate (R01229, EC 2.4.2.8). Catalysed by hypoxanthine phosphoribosyltransferase: hpt.
- dGMP <=> dGDP. ATP + dGMP <=> ADP + dGDP (R02090, EC 2.7.4.8). Catalysed by guanylate kinase: gmk.
- Uracil => UMP. UMP + Diphosphate <=> Uracil + 5-Phospho-alpha-D-ribose 1-diphosphate (R00966, EC 2.4.2.9). Catalysed by uracil phosphoribosyltransferase: upp (LGT36_013445); pyrimidine operon attenuation protein / uracil phosphoribosyltransferase: pyrR (LGT36_004810).
- UMP => Uridine. UMP + H2O <=> Uridine + Orthophosphate (R00963, EC 3.1.3.5). Catalysed by 5'-nucleotidase: LGT36_011380; 5'/3'-nucleotidase: LGT36_009980.
- CMP => Cytidine. CMP + H2O <=> Cytidine + Orthophosphate (R00511, EC 3.1.3.5). Catalysed by 5'-nucleotidase: LGT36_011380; 5'/3'-nucleotidase: LGT36_009980.
- CMP <=> CDP. ATP + CMP <=> ADP + CDP (R00512, EC 2.7.4.25). Catalysed by CMP/dCMP kinase: cmk (LGT36_005205).
- Cytidine => Uridine. Cytidine + H2O <=> Uridine + Ammonia (R01878, EC 3.5.4.5). Catalysed by cytidine deaminase: LGT36_008280.
- dCTP => dCMP. dCTP + H2O <=> dCMP + Diphosphate (R01668, EC 3.6.1.12). Catalysed by dCTP diphosphatase: LGT36_012795.
- dUMP => Deoxyuridine. dUMP + H2O <=> Deoxyuridine + Orthophosphate (R02102, EC 3.1.3.5). Catalysed by 5'-nucleotidase: LGT36_011380; 5'/3'-nucleotidase: LGT36_009980.
- Deoxyuridine => dUMP. ATP + Deoxyuridine <=> ADP + dUMP (R02099, EC 2.7.1.21). Catalysed by thymidine kinase: LGT36_001370.
- dCMP => Deoxycytidine. dCMP + H2O <=> Deoxycytidine + Orthophosphate (R01664, EC 3.1.3.5). Catalysed by 5'-nucleotidase: LGT36_011380; 5'/3'-nucleotidase: LGT36_009980.
- dCMP <=> dCDP. ATP + dCMP <=> ADP + dCDP (R01665, EC 2.7.4.25). Catalysed by CMP/dCMP kinase: cmk.
- Deoxycytidine => Deoxyuridine. Deoxycytidine + H2O <=> Deoxyuridine + Ammonia (R02485, EC 3.5.4.5). Catalysed by cytidine deaminase: LGT36_008280.
- dCTP => dUTP. dCTP + H2O <=> dUTP + Ammonia (R02325, EC 3.5.4.13). Catalysed by dCTP deaminase: dcd (LGT36_013725).
- dTMP => Thymidine. dTMP + H2O <=> Thymidine + Orthophosphate (R01569, EC 3.1.3.5). Catalysed by 5'-nucleotidase: LGT36_011380; 5'/3'-nucleotidase: LGT36_009980.
- Thymidine => dTMP. ATP + Thymidine <=> ADP + dTMP (R01567, EC 2.7.1.21). Catalysed by thymidine kinase: LGT36_001370.
- Thymidine <=> Thymine. Thymidine + Orthophosphate <=> Thymine + 2-Deoxy-D-ribose 1-phosphate (R01570, EC 2.4.2.4). Catalysed by thymidine phosphorylase: LGT36_008275.
- dTTP => dTMP. dTTP + H2O <=> dTMP + Diphosphate (R11323, EC 3.6.1.-). Catalysed by nucleoside triphosphate pyrophosphatase: LGT36_008175.
- Adenosine <=> Adenine. Adenosine + Orthophosphate <=> Adenine + alpha-D-Ribose 1-phosphate (R01561, EC 2.4.2.1). Catalysed by purine-nucleoside phosphorylase: LGT36_008205; purine-nucleoside phosphorylase: deoD; purine-nucleoside/S-methyl-5'-thioadenosine phosphorylase / adenosine deaminase: LGT36_006435.
- Xanthine => Xanthosine 5'-phosphate. Xanthosine 5'-phosphate + Diphosphate <=> Xanthine + 5-Phospho-alpha-D-ribose 1-diphosphate (R02142, EC 2.4.2.8). Catalysed by hypoxanthine phosphoribosyltransferase: hpt.
- Xanthosine 5'-phosphate => Xanthosine. Xanthosine 5'-phosphate + H2O <=> Xanthosine + Orthophosphate (R02719, EC 3.1.3.5). Catalysed by 5'-nucleotidase: LGT36_011380; 5'/3'-nucleotidase: LGT36_009980.
- Xanthosine <=> Xanthine. Xanthosine + Orthophosphate <=> Xanthine + alpha-D-Ribose 1-phosphate (R02297, EC 2.4.2.1). Catalysed by purine-nucleoside phosphorylase: LGT36_008205; purine-nucleoside phosphorylase: deoD.
- ATP => dATP. ATP + Formate <=> dATP + CO2 + H2O (R11634, EC 1.1.98.6). Catalysed by ribonucleoside-triphosphate reductase (formate): nrdD (LGT36_005100), LGT36_009645.
- GTP => dGTP. GTP + Formate <=> dGTP + CO2 + H2O (R11633, EC 1.1.98.6). Catalysed by ribonucleoside-triphosphate reductase (formate): nrdD, LGT36_009645.
- UTP => UMP. UTP + H2O <=> UMP + Diphosphate (R00662, EC 3.6.1.-). Catalysed by nucleoside triphosphate pyrophosphatase: LGT36_008175.
- UTP => dUTP. UTP + Formate <=> dUTP + CO2 + H2O (R11635, EC 1.1.98.6). Catalysed by ribonucleoside-triphosphate reductase (formate): nrdD, LGT36_009645.
- CTP => CMP. CTP + H2O <=> CMP + Diphosphate (R00515, EC 3.6.1.-). Catalysed by nucleoside triphosphate pyrophosphatase: LGT36_008175.
- CTP => dCTP. CTP + Formate <=> dCTP + CO2 + H2O (R11636, EC 1.1.98.6). Catalysed by ribonucleoside-triphosphate reductase (formate): nrdD, LGT36_009645.
- XTP => Xanthosine 5'-phosphate. XTP + H2O <=> Xanthosine 5'-phosphate + Diphosphate (R02720, EC 3.6.1.66). Catalysed by XTP/dITP diphosphohydrolase: rdgB (LGT36_007815).
- dIDP <=> dITP. ATP + dIDP <=> ADP + dITP (R03530, EC 2.7.4.6). Catalysed by nucleoside-diphosphate kinase: ndk.
- dITP => 2'-Deoxyinosine 5'-phosphate. dITP + H2O <=> 2'-Deoxyinosine 5'-phosphate + Diphosphate (R03531, EC 3.6.1.66). Catalysed by XTP/dITP diphosphohydrolase: rdgB.
- 2'-Deoxyinosine 5'-phosphate => Deoxyinosine. 2'-Deoxyinosine 5'-phosphate + H2O <=> Deoxyinosine + Orthophosphate (R12958, EC 3.1.3.5). Catalysed by 5'-nucleotidase: LGT36_011380; 5'/3'-nucleotidase: LGT36_009980.
- Deoxyinosine <=> Hypoxanthine. Deoxyinosine + Orthophosphate <=> Hypoxanthine + 2-Deoxy-D-ribose 1-phosphate (R02748, EC 2.4.2.1). Catalysed by purine-nucleoside phosphorylase: LGT36_008205; purine-nucleoside phosphorylase: deoD.
- IDP <=> ITP. ATP + IDP <=> ADP + ITP (R00722, EC 2.7.4.6). Catalysed by nucleoside-diphosphate kinase: ndk.
- dAMP <=> dADP. ATP + dAMP <=> ADP + dADP (R01547, EC 2.7.4.3). Catalysed by adenylate kinase: LGT36_000375.
- dAMP => Deoxyadenosine. dAMP + H2O <=> Deoxyadenosine + Orthophosphate (R02088, EC 3.1.3.5). Catalysed by 5'-nucleotidase: LGT36_011380; 5'/3'-nucleotidase: LGT36_009980.
- Deoxyadenosine => Deoxyinosine. Deoxyadenosine + H2O <=> Deoxyinosine + Ammonia (R02556, EC 3.5.4.4). Catalysed by adenosine deaminase: LGT36_008220.
- Deoxyadenosine <=> Adenine. Deoxyadenosine + Orthophosphate <=> Adenine + 2-Deoxy-D-ribose 1-phosphate (R02557, EC 2.4.2.1). Catalysed by purine-nucleoside phosphorylase: LGT36_008205; purine-nucleoside phosphorylase: deoD.

Modules complete in this genome:
- Adenine ribonucleotide biosynthesis, IMP => ADP,ATP (M00049)
- Guanine ribonucleotide biosynthesis, IMP => GDP,GTP (M00050)
- Pyrimidine ribonucleotide biosynthesis, UMP => UDP/UTP,CDP/CTP (M00052)
- Deoxyribonucleotide biosynthesis, ADP/GDP/CDP/UDP => dATP/dGTP/dCTP/dUTP (M00053)
